Taurine and hypotaurine metabolism in Erysipelotrichaceae bacterium 5 2 54FAA / [Eubacterium] sp. 3 1 31 (metagenomic species pangenome msp_0334)
Subsystem of Gut microbiome atlas model msp_0334, a genome-scale metabolic model of Erysipelotrichaceae bacterium 5 2 54FAA / [Eubacterium] sp. 3 1 31 (metagenomic species pangenome msp_0334). It holds 4 reactions.
The model file names no subsystems; reactions are grouped by the subsystem or pathway that their identifiers have in BiGG, VMH, KEGG or MetaCyc, so a group may be only a fragment of its pathway.

1. Acetyl-CoA:orthophosphate acetyltransferase, EC 2.3.1.8
   Phosphate + Acetyl-CoA + H+ ⇌ CoA + Acetylphosphate  (cytosol)

2. ATP:acetate phosphotransferase, EC 2.7.2.1, 2.7.2.15
   ADP + Acetylphosphate → ATP + Acetate + H+  (cytosol)

3. rxn01758
   H2O + NAD + 3-Sulfinoalanine → NADH + H+ + L-Cysteate  (cytosol)

4. (5-Glutamyl)-peptide:amino-acid 5-glutamyltransferase, EC 2.3.2.2
   H+ + Taurine + (5-L-Glutamyl)-peptide ⇌ 5-Glutamyl-taurine + Peptide  (cytosol)